AGORA2 Klebsiella pneumoniae UHKPC04: Ubiquinone and other terpenoid-quinone biosynthesis
Organism: Klebsiella pneumoniae UHKPC04
23 reactions and 16 genes.
Reactions are grouped by the subsystem they have in other AGORA2 strains.

- 2-Octaprenyl-3-methyl-6-methoxy-1,4-benzoquinone + NADPH + O2 => H2O + NADP+ + 2-Octaprenyl-3-methyl-5-hydroxy-6-methoxy-1,4-benzoquinone in the cytoplasm. oxidoreductase (EC 1.14.13.-), encoded by 1284823.3.2685_16.peg.
- S-Adenosyl-L-methionine + 2-Octaprenyl-3-methyl-5-hydroxy-6-methoxy-1,4-benzoquinone <=> S-Adenosyl-L-homocysteine + Ubiquinone-8 in the cytoplasm. 3-demethylubiquinone-9 3-o-methyltransferase (EC 2.1.1.64), encoded by 1284823.3.4227_11.peg or 1284823.3.4227_11.peg.
- 2-Demethylmenaquinone 8 + S-Adenosyl-L-methionine <=> S-Adenosyl-L-homocysteine + H+ + Menaquinone 8 in the cytoplasm. S-adenosylmethione:2-demthylmenaquinone methyltransferase (menaquinone 8), encoded by 1284823.3.4460.peg.
- 2-Demethylmenaquinol 8 + S-Adenosyl-L-methionine => S-Adenosyl-L-homocysteine + H+ + Menaquinol 8 in the cytoplasm. S-adenosylmethione:2-demthylmenaquinole methyltransferase (menaquinone 8) (EC 2.1.1.163), no gene assigned.
- chorismate => 4-hydroxybenzoate + Pyruvate in the cytoplasm. Chorismate pyruvate lyase (EC 4.1.3.40), encoded by 1284823.3.345_1.peg.
- 4-hydroxybenzoate + all-trans-Octaprenyl diphosphate => 3-Octaprenyl-4-hydroxybenzoate + Diphosphate in the cytoplasm. Hydroxybenzoate octaprenyltransferase (EC 2.5.1.39), encoded by 1284823.3.346_4.peg.
- 3-Octaprenyl-4-hydroxybenzoate + H+ => 2-Octaprenylphenol + CO2 in the cytoplasm. Octaprenyl-hydroxybenzoate decarboxylase (EC 4.1.1.-), encoded by 1284823.3.1179_6.peg.
- 2-Octaprenylphenol + 2 ATP + 3 H2O + NAD+ => 2-Octaprenyl-6-hydroxyphenol + 2 ADP + 3 H+ + NADH + 2 phosphate in the cytoplasm. 2-Octaprenylphenol hydroxylase (anaerobic), no gene assigned.
- 2-Octaprenyl-6-hydroxyphenol + S-Adenosyl-L-methionine => 2-Octaprenyl-6-methoxyphenol + S-Adenosyl-L-homocysteine + H+ in the cytoplasm. 2-octaprenyl-6-hydroxyphenol methylase (EC 2.1.1.222, 2.1.1.64), encoded by 1284823.3.4227_11.peg or 1284823.3.4227_11.peg.
- 2-Octaprenyl-6-methoxyphenol + O2 => 2-Octaprenyl-6-methoxy-1,4-benzoquinone + H2O in the cytoplasm. 2-octaprenyl-6-methoxyphenol hydroxylase (EC 1.14.13.-), encoded by 1284823.3.3166.peg.
- 2-Octaprenyl-6-methoxyphenol + 2 ATP + 3 H2O + NAD+ => 2-Octaprenyl-6-methoxy-1,4-benzoquinol + 2 ADP + 3 H+ + NADH + 2 phosphate in the cytoplasm. 2-octaprenyl-6-methoxyphenol hydroxylase (anaerobic) (EC 1.14.13.-), no gene assigned.
- 2-Octaprenyl-6-methoxy-1,4-benzoquinol + S-Adenosyl-L-methionine => 2-Octaprenyl-3-methyl-6-methoxy- 1,4-benzoquinol + S-Adenosyl-L-homocysteine + H+ in the cytoplasm. 2-Octaprenyl-6-methoxy-benzoquinol methylase (EC 2.1.1.201), no gene assigned.
- 2-Octaprenyl-3-methyl-6-methoxy- 1,4-benzoquinol + 2 ATP + 3 H2O + NAD+ => 2-Octaprenyl-3-methyl-5-hydroxy-6-methoxy-1,4-benzoquinol + 2 ADP + 3 H+ + NADH + 2 phosphate in the cytoplasm. 2-Octaprenyl-3-methyl-6-methoxy-1,4-benzoquinol hydroxylase (anaerobic) (EC 1.14.13.-), no gene assigned.
- 2-Octaprenyl-3-methyl-5-hydroxy-6-methoxy-1,4-benzoquinol + S-Adenosyl-L-methionine => S-Adenosyl-L-homocysteine + H+ + Ubiquinol-8 in the cytoplasm. 3-Dimethylubiquinonol 3-methyltransferase (EC 2.1.1.64), no gene assigned.
- chorismate <=> Isochorismate in the cytoplasm. isochorismate synthase (EC 5.4.99.6), encoded by 1284823.3.1488.peg.
- 2-Oxoglutarate + H+ + Isochorismate => 2-Succinyl-5-enolpyruvyl-6-hydroxy-3-cyclohexene-1-carboxylate + CO2 in the cytoplasm. 2-succinyl-5-enolpyruvyl-6-hydroxy-3-cyclohexene-1-carboxylic-acid synthase (EC 2.2.1.9), encoded by 1284823.3.1487.peg.
- 2-Succinyl-5-enolpyruvyl-6-hydroxy-3-cyclohexene-1-carboxylate => 2-Succinyl-6-hydroxy-2,4-cyclohexadiene-1-carboxylate + Pyruvate in the cytoplasm. 2-succinyl-6-hydroxy-2,4-cyclohexadiene-1-carboxylate synthase (EC 4.2.99.20), encoded by 1284823.3.1486.peg.
- 2-Succinyl-6-hydroxy-2,4-cyclohexadiene-1-carboxylate => H2O + o-Succinylbenzoate in the cytoplasm. O-succinylbenzoate-CoA synthase (EC 4.2.1.-), encoded by 1284823.3.1484.peg.
- ATP + CoA + o-Succinylbenzoate => AMP + Diphosphate + O-Succinylbenzoyl-CoA in the cytoplasm. o-succinylbenzoate-CoA ligase (EC 6.2.1.26), encoded by 1284823.3.1483.peg.
- H+ + O-Succinylbenzoyl-CoA => 1,4-Dihydroxy-2-naphthoyl-CoA + H2O in the cytoplasm. 1,4-dihydroxy-2-naphthoyl-CoA synthase, encoded by HK33_RS19505.
- 1,4-Dihydroxy-2-naphthoyl-CoA + H2O => CoA + 1,4-Dihydroxy-2-naphthoate + H+ in the cytoplasm. 1,4-dihydroxy-2-naphthoyl-CoA hydrolase, encoded by 1284823.3.1441.peg.
- 1,4-Dihydroxy-2-naphthoate + all-trans-Octaprenyl diphosphate => 2-Demethylmenaquinone 8 + CO2 + H+ + Diphosphate in the cytoplasm. 1,4-dihydroxy-2-naphthoate octaprenyltransferase, encoded by 1284823.3.137.peg.
- O-Succinylbenzoyl-CoA => CoA + 1,4-Dihydroxy-2-naphthoate in the cytoplasm. naphthoate synthase (EC 4.1.3.36), encoded by 1284823.3.1485.peg.

Genes: 1284823.3.2685_16.peg, 1284823.3.3166.peg, 1284823.3.4460.peg, 1284823.3.345_1.peg, 1284823.3.137.peg, HK33_RS19505, 1284823.3.4227_11.peg, 1284823.3.346_4.peg, 1284823.3.1488.peg, 1284823.3.1441.peg, 1284823.3.1485.peg, 1284823.3.1179_6.peg, 1284823.3.1487.peg, 1284823.3.1486.peg, 1284823.3.1483.peg, 1284823.3.1484.peg